Transport in Francisella tularensis subsp. holarctica
Subsystem of 119857.297 (emmamglass/PATHGENN), a genome-scale metabolic model of Francisella tularensis subsp. holarctica. It holds 39 reactions.
The model file names no subsystems; reactions are grouped by the subsystem or pathway that their identifiers have in BiGG, VMH, KEGG or MetaCyc, so a group may be only a fragment of its pathway.

1. TRANS-RXN0-240.cp (rxn29122_c)
   BIOT [extracellular] <-> BIOT [cytosol]

2. Light_rxn_1 (rxn31584_c)
   2 NADPH [cytosol] + O2 [cytosol] + 14 H+ [cytosol] -> 2 H2O [extracellular] + 12 H+ [extracellular] + 2 NADP [cytosol]

3. Cotransport of L-histidine and H+ (rxn44825_c)
   2 H+ [extracellular] + 2 L-Histidine [extracellular] <-> 2 H+ [cytosol] + 2 L-Histidine [cytosol]

4. Trans-Rxnbwi-115362.Ce.Maizeexp.Val_Val (rxn05245_c)
   L-Valine [extracellular] <-> L-Valine [cytosol]

5. calcium (Ca+2) transport via diffusion (extracellular to periplasm) (rxn08186_c)
   Ca2+ [extracellular] <-> Ca2+ [cytosol]

6. magnesium transport in/out via permease (no H+) (rxn05616_c), EC 1.A.35.-.-
   Mg [extracellular] <-> Mg [cytosol]

7. Trans-Rxnavi-26433.Ce.Brachyexp.2-Deoxyribose_2-Deoxyribose (rxn29369_c)
   Thyminose [extracellular] <-> Thyminose [cytosol]

8. Folate Transport (Plasma Membrane) (rxn29888_c)
   Folate [extracellular] <-> Folate [cytosol]

9. rxn11334 (rxn11334_c)
   Nicotinamide [extracellular] + H+ [extracellular] <-> H+ [cytosol] + Nicotinamide [cytosol]

10. Cotransport of L-leucine and H+ (rxn46214_c)
   2 L-Leucine [extracellular] + 2 H+ [extracellular] <-> 2 H+ [cytosol] + 2 L-Leucine [cytosol]

11. Cotransport of L-cysteine and H+ (rxn47074_c)
   2 L-Cysteine [extracellular] + 2 H+ [extracellular] <-> 2 H+ [cytosol] + 2 L-Cysteine [cytosol]

12. deoxycytidine transport via diffusion (extracellular to periplasm) (rxn08317_c)
   Deoxycytidine [extracellular] <-> Deoxycytidine [cytosol]

13. adenosine transport via diffusion (extracellular to periplasm) (rxn08069_c)
   Adenosine [extracellular] <-> Adenosine [cytosol]

14. manganese transport in via proton symport (rxn05618_c), EC 2.A.55.-.-
   Mn2+ [extracellular] + H+ [extracellular] <-> Mn2+ [cytosol] + H+ [cytosol]

15. Riboflavin Transport In Via Proton Symport (rxn05645_c)
   Riboflavin [extracellular] + H+ [extracellular] <-> H+ [cytosol] + Riboflavin [cytosol]

16. Chloride/Proton Antiport (rxn08233_c)
   2 Cl- [extracellular] + H+ [extracellular] <-> H+ [cytosol] + 2 Cl- [cytosol]

17. Trans-Rxnbwi-115637.Ce.Maizeexp.Tyr_Tyr (rxn05301_c), EC 2.A.3.1.-
   L-Tyrosine [extracellular] + H+ [extracellular] <-> H+ [cytosol] + L-Tyrosine [cytosol]

18. Thiamine Transporter (rxn09657_c)
   H+ [extracellular] + Thiamin [extracellular] <-> H+ [cytosol] + Thiamin [cytosol]

19. JM_Cre_733 (rxn34088_c)
   Oxaloacetate [extracellular] + Citrate [extracellular] + H+ [extracellular] <-> Oxaloacetate [cytosol] + H+ [cytosol] + Citrate [cytosol]

20. L-proline transport via diffusion (extracellular to periplasm) (rxn09193_c)
   L-Proline [extracellular] <-> L-Proline [cytosol]

21. Cotransport of L-methionine and H+ (rxn47471_c)
   2 L-Methionine [extracellular] + 2 H+ [extracellular] <-> 2 L-Methionine [cytosol] + 2 H+ [cytosol]

22. Pyridoxine active transporter (COG3601_c)
   H2O [cytosol] + ATP [cytosol] + Pyridoxol [extracellular] -> ADP [cytosol] + Phosphate [cytosol] + H+ [cytosol] + Pyridoxol [cytosol]

23. tryptophan uptake (rxn05222_c)
   L-Tryptophan [extracellular] <-> L-Tryptophan [cytosol]

24. Nonpolar-Amino-Acid-Transporting Atpase (rxn05165_c), EC 3.6.3.22
   L-Proline [extracellular] + H2O [extracellular] + ATP [cytosol] -> ADP [cytosol] + Phosphate [cytosol] + H+ [cytosol] + L-Proline [cytosol]

25. Oxaloacetate Decarboxylase (na pump) (rxn30509_c)
   Oxaloacetate [extracellular] + H+ [extracellular] + 2 Na+ [extracellular] <-> CO2 [cytosol] + Pyruvate [cytosol] + 2 Na+ [cytosol]

26. cobalt (Co+2) transport out via proton antiport (periplasm) (rxn08240_c)
   H+ [extracellular] + Co2+ [extracellular] <-> H+ [cytosol] + Co2+ [cytosol]

27. L-Citrulline transport in via proton symport (rxn05674_c)
   Citrulline [extracellular] + H+ [extracellular] <-> H+ [cytosol] + Citrulline [cytosol]

28. Cotransport of L-phenylalanine and H+ (rxn40745_c)
   2 L-Phenylalanine [extracellular] + 2 H+ [extracellular] <-> 2 L-Phenylalanine [cytosol] + 2 H+ [cytosol]

29. Light_rxn_2 (rxn31585_c)
   3 ADP [cytosol] + 3 Phosphate [extracellular] + 14 H+ [extracellular] <-> 3 H2O [cytosol] + 3 ATP [cytosol] + 11 H+ [cytosol]

30. Cotransport of L-glycine and H+ (rxn42058_c)
   2 Glycine [extracellular] + 2 H+ [extracellular] <-> 2 Glycine [cytosol] + 2 H+ [cytosol]

31. L-Lysine Transport Out Via Proton Antiport Reversible (rxn05305_c)
   L-Lysine [extracellular] + H+ [extracellular] <-> L-Lysine [cytosol] + H+ [cytosol]

32. Cotransport of L-serine and H+ (rxn42988_c)
   2 L-Serine [extracellular] + 2 H+ [extracellular] <-> 2 L-Serine [cytosol] + 2 H+ [cytosol]

33. Asparagine/Na+ symporter (rxn34491_c)
   L-Asparagine [extracellular] + Na+ [extracellular] <-> L-Asparagine [cytosol] + Na+ [cytosol]

34. L-isoleucine transport via diffusion (extracellular to periplasm) (rxn08747_c)
   L-Isoleucine [extracellular] <-> L-Isoleucine [cytosol]

35. Trans-Rxnbwi-115637.Ce.Maizeexp.Thr_Thr (rxn05300_c)
   H+ [extracellular] + L-Threonine [extracellular] <-> H+ [cytosol] + L-Threonine [cytosol]

36. aspartate-glutamate peroxisomal shuttle (rxn09865_c)
   L-Glutamate [extracellular] + L-Aspartate [extracellular] <-> L-Glutamate [cytosol] + L-Aspartate [cytosol]

37. sodium independent glutamine/arginine exchange (rxn27379_c)
   L-Arginine [extracellular] + L-Glutamine [extracellular] <-> L-Arginine [cytosol] + L-Glutamine [cytosol]

38. D-glucose transport via PEP:Pyr PTS (periplasm) (rxn08612_c)
   D-Glucose [extracellular] + Phosphoenolpyruvate [cytosol] -> Pyruvate [cytosol] + D-glucose-6-phosphate [cytosol]

39. Cotransport of L-alanine and H+ (rxn47859_c)
   2 L-Alanine [extracellular] + 2 H+ [extracellular] <-> 2 L-Alanine [cytosol] + 2 H+ [cytosol]